# Aminobenzoate degradation - Synechococcus sp. JA-2-3B'a(2-13)
KEGG pathway cyb00627
Organism: Synechococcus sp. JA-2-3B'a(2-13) (Prokaryotes > Bacteria > Cyanobacteriota > Synechococcus)
Projected from a reference pathway through KEGG orthologs, so not all of it need apply to this organism.
Class: Metabolism > Xenobiotics biodegradation and metabolism

Reactions:
- Benzoyl phosphate => Benzoate. Benzoyl phosphate + H2O <=> Benzoate + Orthophosphate (R01421, EC 3.6.1.7). Catalysed by acylphosphatase: CYB_0710.
- Phenol => 4-Hydroxybenzoate. 4-Hydroxybenzoate <=> Phenol + CO2 (R01238, EC 4.1.1.61). Catalysed by flavin prenyltransferase: CYB_0223.
